Staphylococcus aureus subsp. aureus N315 SEED model (ModelSEED/ProjectNotebooks): Pyruvate metabolism
Organism: Staphylococcus aureus subsp. aureus N315
4 reactions and 5 genes.
The model file names no subsystems; reactions are grouped by the subsystem or pathway that their identifiers have in BiGG, VMH, KEGG or MetaCyc, so a group may be only a fragment of its pathway.

1. Acetyl phosphate phosphohydrolase, EC 3.6.1.7
   H2O + Acetylphosphate => Phosphate + Acetate + 2 H+  (cytosol)
   Genes: peg.1279

2. (R)-Lactate:NAD+ oxidoreductase, EC 1.1.1.28
   NAD + D-Lactate <=> NADH + Pyruvate + H+  (cytosol)
   Genes: (peg.2432) or (peg.2669)

3. (S)-Malate:NADP+ oxidoreductase(oxaloacetate-decarboxylating), EC 1.1.1.38
   NAD + L-Malate <=> NADH + CO2 + Pyruvate  (cytosol)
   Genes: peg.1574

4. Acetyl-CoA:formate C-acetyltransferase, EC 2.3.1.54
   Acetyl-CoA + Formate <=> CoA + Pyruvate  (cytosol)
   Genes: peg.223

Genes: peg.1279, peg.2432, peg.2669, peg.1574, peg.223